Glycerolipid metabolism - Halorhabdus sp. SVX81
KEGG pathway hasv00561
Organism: Halorhabdus sp. SVX81 (Prokaryotes > Archaea > Methanobacteriota > Halorhabdus)
Derived from the reference map by orthology, which does not show that the pathway is active here.
Class: Metabolism > Lipid metabolism

[Reactions]
UDP-glucose => UDP-6-sulfoquinovose. UDP-glucose + Sulfite <=> UDP-6-sulfoquinovose + H2O (R05775, EC 3.13.1.1). Catalysed by UDP-sulfoquinovose synthase: sqdB (SVXHr_0505).
Glycerol => sn-Glycerol 3-phosphate. ATP + Glycerol <=> ADP + sn-Glycerol 3-phosphate (R00847, EC 2.7.1.30). Catalysed by glycerol kinase: glpK (SVXHr_0157).
1,2-Diacyl-3-alpha-D-glucosyl-sn-glycerol => alpha-Kojibiosyldiacylglycerol. UDP-glucose + 1,2-Diacyl-3-alpha-D-glucosyl-sn-glycerol <=> UDP + alpha-Kojibiosyldiacylglycerol (R05164, EC 2.4.1.208). Catalysed by 1,2-diacylglycerol-3-alpha-glucose alpha-1,2-glucosyltransferase: aglL3 (SVXHr_0823), SVXHr_1765.
D-Glycerate => 2-Phospho-D-glycerate. D-Glycerate + ATP <=> 2-Phospho-D-glycerate + ADP (R08572, EC 2.7.1.165). Catalysed by glycerate 2-kinase: gckA (SVXHr_2105).
